bin11_IDBA_re-assembly_contigs.fa_assembly.RAST.mdl (vicru93/Community-scale-metabolic-modelling-in-AD): Riboflavin metabolism
Organism: an organism or community that the file does not name
9 reactions and 9 genes.
The model file names no subsystems; reactions are grouped by the subsystem or pathway that their identifiers have in BiGG, VMH, KEGG or MetaCyc, so a group may be only a fragment of its pathway.

1. D-ribulose 5-phosphate formate-lyase (L-3,4-dihydroxybutan-2-one 4-phosphate-forming), EC 4.1.99.12
   D-Ribulose5-phosphate -> Formate + H+ + 3-4-dihydroxy-2-butanone4-phosphate  (cytosol)
   Genes: bin11_IDBA_re-assembly_contigs.fa_assembly.RAST.CDS.2619
   Rhea 18460, 18458; KEGG R07281; MetaNetX MNXR97178

2. 5-amino-6-(D-ribitylamino)uracil butanedionetransferase, EC 2.5.1.78
   4--1-D-Ribitylamino-5-aminouracil + 3-4-dihydroxy-2-butanone4-phosphate -> 2 H2O + Phosphate + H+ + 6-7-Dimethyl-8--1-D-ribityllumazine  (cytosol)
   Genes: bin11_IDBA_re-assembly_contigs.fa_assembly.RAST.CDS.1421 and bin11_IDBA_re-assembly_contigs.fa_assembly.RAST.CDS.1421_mRNA
   Rhea 26155; KEGG R04457; MetaNetX MNXR97501

3. 6,7-Dimethyl-8-(1-D-ribityl)lumazine:6,7-dimethyl-8-(1-D-ribityl)lumazine 2,3-butanediyltransferase, EC 2.5.1.9
   H+ + 2 6-7-Dimethyl-8--1-D-ribityllumazine -> Riboflavin + 4--1-D-Ribitylamino-5-aminouracil  (cytosol)
   Genes: bin11_IDBA_re-assembly_contigs.fa_assembly.RAST.CDS.371 and bin11_IDBA_re-assembly_contigs.fa_assembly.RAST.CDS.371_mRNA
   Rhea 20773, 20775; KEGG R00066; MetaNetX MNXR103430

4. GTP 7,8-8,9-dihydrolase (diphosphate-forming), EC 3.5.4.25
   3 H2O + GTP -> PPi + Formate + 3 H+ + 2,5-Diamino-6-(5'-phosphoribosylamino)-4-pyrimidineone  (cytosol)
   Genes: bin11_IDBA_re-assembly_contigs.fa_assembly.RAST.CDS.2619
   Rhea 23705, 24899; KEGG R00425; MetaNetX MNXR100455, MNXR141834

5. 2,5-diamino-6-(5-phospho-D-ribitylamino)pyrimidin-4(3H)-one:NAD+ 1'-oxidoreductase, EC 1.1.1.302
   NADH + H+ + 2,5-Diamino-6-(5'-phosphoribosylamino)-4-pyrimidineone <-> NAD + 2,5-diamino-6-ribitylamino-4(3H)-pyrimidinone 5'-phosphate  (cytosol)
   Genes: bin11_IDBA_re-assembly_contigs.fa_assembly.RAST.CDS.44_mRNA and bin11_IDBA_re-assembly_contigs.fa_assembly.RAST.CDS.44
   Rhea 27276, 27277; KEGG R09375; MetaNetX MNXR142379, MNXR112803

6. 2,5-Diamino-6-hydroxy-4-(5-phosphoribosylamino)-pyrimidine 2-aminohydrolase, EC 3.5.4.26
   H2O + H+ + 2,5-Diamino-6-(5'-phosphoribosylamino)-4-pyrimidineone -> 5-Amino-6--5-phosphoribosylaminouracil + NH3  (cytosol)
   Rhea 21871, 21869; KEGG R03459; MetaNetX MNXR141996, MNXR97435

7. 5-amino-6-(5-phosphoribitylamino)uracil:NADP+ 1'-oxidoreductase, EC 1.1.1.193
   NADPH + H+ + 5-Amino-6--5-phosphoribosylaminouracil -> NADP + 5-Amino-6--5-phosphoribitylaminouracil  (cytosol)
   Rhea 17847, 17848; KEGG R03458; MetaNetX MNXR95898

8. pyrimidine phosphatase, EC 3.1.3.104, 3.1.3.-
   5-Amino-6--5-phosphoribitylaminouracil + H2O -> Phosphate + 4--1-D-Ribitylamino-5-aminouracil  (cytosol)
   Rhea 25200, 25198; KEGG R07280; MetaNetX MNXR96145

9. ATP:FMN adenylyltransferase, EC 2.7.7.2
   ATP + FMN -> PPi + FAD  (cytosol)
   Genes: bin11_IDBA_re-assembly_contigs.fa_assembly.RAST.CDS.140_mRNA and bin11_IDBA_re-assembly_contigs.fa_assembly.RAST.CDS.140
   Rhea 17238, 17240; KEGG R00161; MetaNetX MNXR95501

Genes: bin11_IDBA_re-assembly_contigs.fa_assembly.RAST.CDS.2619, bin11_IDBA_re-assembly_contigs.fa_assembly.RAST.CDS.1421, bin11_IDBA_re-assembly_contigs.fa_assembly.RAST.CDS.1421_mRNA, bin11_IDBA_re-assembly_contigs.fa_assembly.RAST.CDS.371, bin11_IDBA_re-assembly_contigs.fa_assembly.RAST.CDS.371_mRNA, bin11_IDBA_re-assembly_contigs.fa_assembly.RAST.CDS.140_mRNA, bin11_IDBA_re-assembly_contigs.fa_assembly.RAST.CDS.140, bin11_IDBA_re-assembly_contigs.fa_assembly.RAST.CDS.44_mRNA, bin11_IDBA_re-assembly_contigs.fa_assembly.RAST.CDS.44